Inorganic Ion Transport and Metabolism in Klebsiella pneumoniae strain KP9723
Subsystem of iYL1228 strain model KP9723, a genome-scale metabolic model of Klebsiella pneumoniae strain KP9723. It holds 53 reactions and 52 genes.

1. Calcium (Ca+2) transport out via proton antiport (periplasm)
   Calcium [cytosol] + H+ [periplasm] -> Calcium [periplasm] + H+ [cytosol]
   Genes: chaA

2. Calcium / sodium antiporter (1:1)
   Calcium [cytosol] + Sodium [periplasm] <-> Calcium [periplasm] + Sodium [cytosol]
   Genes: yrbG

3. Chloride transport out via proton antiport (2:1) (periplasm)
   2 Chloride [periplasm] + H+ [cytosol] -> 2 Chloride [cytosol] + H+ [periplasm]
   Genes: yadQ or ynfJ

4. Enterochelin Esterase (Fe containing)
   Fe-enterobactin + 3 H2O -> 3 2,3-dihydroxybenzoylserine + Iron (Fe3+) + 3 H+  (cytosol)
   Genes: fes

5. Ferric-dicitrate transport via ABC system (periplasm)
   ATP C10H12N5O13P3 [cytosol] + Fe(III)hydroxamate [periplasm] + H2O [cytosol] -> ADP C10H12N5O10P2 [cytosol] + Fe(III)hydroxamate [cytosol] + H+ [cytosol] + Phosphate [cytosol]
   Genes: fhuC and fhuD and fhuB

6. Ferrichrome transport via ABC system (periplasm), EC 3.6.3.34
   ATP C10H12N5O13P3 [cytosol] + Ferrichrome [periplasm] + H2O [cytosol] -> ADP C10H12N5O10P2 [cytosol] + Ferrichrome [cytosol] + H+ [cytosol] + Phosphate [cytosol]
   Genes: fhuC and fhuD and fhuB

7. Ferrichrome reductase
   2 Ferrichrome + Reduced riboflavin -> 2 Fe2+ + 2 Ferrichrome minus Fe(III) + 2 H+ + Riboflavin C17H20N4O6  (cytosol)

8. Iron (Fe+2) transport out via proton antiport (periplasm)
   Fe2+ [cytosol] + H+ [periplasm] -> Fe2+ [periplasm] + H+ [cytosol]
   Genes: fieF

9. Iron (II) transport via ABC system (periplasm)
   ATP C10H12N5O13P3 [cytosol] + Fe2+ [periplasm] + H2O [cytosol] -> ADP C10H12N5O10P2 [cytosol] + Fe2+ [cytosol] + H+ [cytosol] + Phosphate [cytosol]
   Genes: feoB

10. Iron (II) transport in via proton symport (periplasm)
   Fe2+ [periplasm] + H+ [periplasm] -> Fe2+ [cytosol] + H+ [cytosol]
   Genes: mntH

11. Iron (+2) transport in via permease (no H+)
   Fe2+ [periplasm] -> Fe2+ [cytosol]
   Genes: ygiE

12. Fe-enterobactin reduction (Fe(III)-unloading)
   2 Fe-enterobactin + Reduced riboflavin -> 2 Enterochelin + 2 Fe2+ + 2 H+ + Riboflavin C17H20N4O6  (cytosol)

13. Enterochelin Esterase, EC 3.1.1
   Enterochelin + 3 H2O -> 3 2,3-dihydroxybenzoylserine + 3 H+  (cytosol)
   Genes: fes

14. Ferroxamine transport via ABC system (periplasm)
   ATP C10H12N5O13P3 [cytosol] + Generic ferrioxamine-Fe-III [periplasm] + H2O [cytosol] -> ADP C10H12N5O10P2 [cytosol] + Generic ferrioxamine-Fe-III [cytosol] + H+ [cytosol] + Phosphate [cytosol]
   Genes: fhuC and fhuD and fhuB

15. Mercury (Hg+2) ABC transporter (periplasm)
   ATP C10H12N5O13P3 [cytosol] + H2O [cytosol] + Mercury charged 2 Hg [cytosol] -> ADP C10H12N5O10P2 [cytosol] + H+ [cytosol] + Mercury charged 2 Hg [periplasm] + Phosphate [cytosol]
   Genes: zntA

16. Mercury (Hg+2) transport out via proton antiport (periplasm)
   H+ [periplasm] + Mercury charged 2 Hg [cytosol] -> H+ [cytosol] + Mercury charged 2 Hg [periplasm]
   Genes: fieF

17. Magnesium (Mg+2) transport in/out via proton antiport (periplasm)
   2 H+ [cytosol] + Magnesium [periplasm] <-> 2 H+ [periplasm] + Magnesium [cytosol]

18. Magnesium (+2) transport in via diffusion
   Magnesium [periplasm] -> Magnesium [cytosol]
   Genes: corA

19. Magnesium (Mg+2) ABC transporter (ubtake, periplasm), EC 3.6.3.2
   ATP C10H12N5O13P3 [cytosol] + H2O [cytosol] + Magnesium [periplasm] -> ADP C10H12N5O10P2 [cytosol] + H+ [cytosol] + Magnesium [cytosol] + Phosphate [cytosol]
   Genes: mgtA

20. Molybdate transport via ABC system (periplasm), EC 3.6.3.29
   ATP C10H12N5O13P3 [cytosol] + H2O [cytosol] + Molybdate [periplasm] -> ADP C10H12N5O10P2 [cytosol] + H+ [cytosol] + Molybdate [cytosol] + Phosphate [cytosol]
   Genes: (cysA and cysW and cysP and cysU) or (cysA and cysW and sbp and cysU) or (modB and modC and modA)

21. Sodium proton antiporter (H:NA is 1.5) (periplasm)
   3 H+ [periplasm] + 2 Sodium [cytosol] -> 3 H+ [cytosol] + 2 Sodium [periplasm]
   Genes: nhaB

22. Sodium proton antiporter (H:NA is 2) (periplasm)
   2 H+ [periplasm] + Sodium [cytosol] -> 2 H+ [cytosol] + Sodium [periplasm]
   Genes: nhaA

23. Sodium transport out via proton antiport (cytoplasm to periplasm)
   H+ [periplasm] + Sodium [cytosol] -> H+ [cytosol] + Sodium [periplasm]
   Genes: cmr or chaA

24. Ammonia reversible transport (periplasm)
   Ammonium [periplasm] <-> Ammonium [cytosol]
   Genes: amtB

25. Phosphate reversible transport via symport (periplasm)
   H+ [periplasm] + Phosphate [periplasm] <-> H+ [cytosol] + Phosphate [cytosol]
   Genes: pitA

26. Phosphate transport via ABC system (uptake, periplasm), EC 3.6.3.27
   ATP C10H12N5O13P3 [cytosol] + H2O [cytosol] + Phosphate [periplasm] -> ADP C10H12N5O10P2 [cytosol] + H+ [cytosol] + 2 Phosphate [cytosol]
   Genes: pstA and pstB and pstS and pstC

27. SO2 transport via diffusion (periplasm)
   Sulfur dioxide [periplasm] <-> Sulfur dioxide [cytosol]
   Genes: KPN_SPONT

28. Sulfate transport via ABC system (periplasm), EC 3.6.3.25
   ATP C10H12N5O13P3 [cytosol] + H2O [cytosol] + Sulfate [periplasm] -> ADP C10H12N5O10P2 [cytosol] + H+ [cytosol] + Phosphate [cytosol] + Sulfate [cytosol]
   Genes: (modB and modC and modA) or (cysA and cysW and sbp and cysU) or (cysA and cysW and cysP and cysU)

29. Thiosulfate transport via ABC system (periplasm), EC 3.6.3.25
   ATP C10H12N5O13P3 [cytosol] + H2O [cytosol] + Thiosulfate [periplasm] -> ADP C10H12N5O10P2 [cytosol] + H+ [cytosol] + Phosphate [cytosol] + Thiosulfate [cytosol]
   Genes: (cysA and cysW and cysP and cysU) or (cysA and cysW and sbp and cysU)

30. Tungstate transport via ABC system (periplasm), EC 3.6.3.55
   ATP C10H12N5O13P3 [cytosol] + H2O [cytosol] + Tungstate [periplasm] -> ADP C10H12N5O10P2 [cytosol] + H+ [cytosol] + Phosphate [cytosol] + Tungstate [cytosol]
   Genes: modB and modC and modA

31. Cadmium (Cd+2) ABC transporter (periplasm), EC 3.6.3.3, 3.6.3.46
   ATP C10H12N5O13P3 [cytosol] + Cadmium [cytosol] + H2O [cytosol] -> ADP C10H12N5O10P2 [cytosol] + Cadmium [periplasm] + H+ [cytosol] + Phosphate [cytosol]
   Genes: zntA

32. Cadmium (+2) transport in via permease (no H+)
   Cadmium [periplasm] -> Cadmium [cytosol]
   Genes: ygiE

33. Cadmium (Cd+2) transport out via proton antiport (periplasm)
   Cadmium [cytosol] + H+ [periplasm] -> Cadmium [periplasm] + H+ [cytosol]
   Genes: ybgR or fieF

34. Cobalt (Co+2) ABC transporter (periplasm)
   ATP C10H12N5O13P3 [cytosol] + Co2+ [cytosol] + H2O [cytosol] -> ADP C10H12N5O10P2 [cytosol] + Co2+ [periplasm] + H+ [cytosol] + Phosphate [cytosol]
   Genes: zntA

35. Cobalt transport in via permease (no H+)
   Co2+ [periplasm] -> Co2+ [cytosol]
   Genes: ygiE or corA

36. Cobalt (Co+2) transport out via proton antiport (periplasm)
   Co2+ [cytosol] + H+ [periplasm] -> Co2+ [periplasm] + H+ [cytosol]
   Genes: fieF or ybgR

37. Copper (Cu+2) ABC transporter (periplasm), EC 3.6.3, 3.6.3.4
   ATP C10H12N5O13P3 [cytosol] + Copper [cytosol] + H2O [cytosol] -> ADP C10H12N5O10P2 [cytosol] + Copper [periplasm] + H+ [cytosol] + Phosphate [cytosol]
   Genes: zntA

38. Copper transport in via permease (no H+)
   Copper [periplasm] -> Copper [cytosol]
   Genes: ygiE

39. Potassium ABC transporter (periplasm), EC 3.6.3.10, 3.6.3.12
   ATP C10H12N5O13P3 [cytosol] + H2O [cytosol] + Potassium [periplasm] -> ADP C10H12N5O10P2 [cytosol] + H+ [cytosol] + Potassium [cytosol] + Phosphate [cytosol]
   Genes: kdpC and kdpB and kdpA

40. Potassium transport out via proton antiport (periplasm)
   H+ [periplasm] + Potassium [cytosol] -> H+ [cytosol] + Potassium [periplasm]
   Genes: chaA or kefC or kefB or cmr

41. Potassium transport in via proton symport (periplasm)
   H+ [periplasm] + Potassium [periplasm] -> H+ [cytosol] + Potassium [cytosol]
   Genes: (trkA and sapD) or (trkH and sapD and trkA) or kup

42. Manganese (Mn+2) transport out via proton antiport (periplasm)
   H+ [periplasm] + Manganese [cytosol] -> H+ [cytosol] + Manganese [periplasm]
   Genes: fieF or ybgR

43. Manganese transport in via permease (no H+)
   Manganese [periplasm] -> Manganese [cytosol]
   Genes: ygiE

44. Nickle (Ni+2) ABC transporter (periplasm), EC 3.6.3.24
   ATP C10H12N5O13P3 [cytosol] + H2O [cytosol] + Nickel [cytosol] -> ADP C10H12N5O10P2 [cytosol] + H+ [cytosol] + Nickel [periplasm] + Phosphate [cytosol]
   Genes: zntA

45. Nickel (+2) transport in via permease (no H+)
   Nickel [periplasm] -> Nickel [cytosol]
   Genes: corA

46. Nickle (Ni+2) transport out via proton antiport (periplasm)
   H+ [periplasm] + Nickel [cytosol] -> H+ [cytosol] + Nickel [periplasm]
   Genes: ybgR or fieF

47. Nickel transport via ABC system (uptake, periplasm), EC 3.6.3.24
   ATP C10H12N5O13P3 [cytosol] + H2O [cytosol] + Nickel [periplasm] -> ADP C10H12N5O10P2 [cytosol] + H+ [cytosol] + Nickel [cytosol] + Phosphate [cytosol]
   Genes: mgtA or (nikB and nikD and nikA and nikC and nikE)

48. Nitrite transport in via proton symport, reversible (periplasm)
   H+ [periplasm] + Nitrite [periplasm] <-> H+ [cytosol] + Nitrite [cytosol]
   Genes: narK

49. Nitrate transport in via nitrite antiport (periplasm)
   Nitrite [cytosol] + Nitrate [periplasm] -> Nitrite [periplasm] + Nitrate [cytosol]
   Genes: narK

50. Zinc (Zn+2) ABC transporter, efflux (periplasm), EC 3.6.3.5
   ATP C10H12N5O13P3 [cytosol] + H2O [cytosol] + Zinc [cytosol] -> ADP C10H12N5O10P2 [cytosol] + H+ [cytosol] + Phosphate [cytosol] + Zinc [periplasm]
   Genes: zntA

51. Zinc transport in via permease (no H+)
   Zinc [periplasm] -> Zinc [cytosol]
   Genes: ygiE

52. Zinc (Zn+2) transport out via proton antiport (periplasm)
   H+ [periplasm] + Zinc [cytosol] -> H+ [cytosol] + Zinc [periplasm]
   Genes: ybgR or fieF

53. Zinc (Zn+2) transport via ABC system (periplasm), EC 3.6.3.5
   ATP C10H12N5O13P3 [cytosol] + H2O [cytosol] + Zinc [periplasm] -> ADP C10H12N5O10P2 [cytosol] + H+ [cytosol] + Phosphate [cytosol] + Zinc [cytosol]
   Genes: znuB and znuC and znuA